Pathway: Metabolic pathways - Helianthus annuus (common sunflower) (part 5 of 13)
KEGG pathway han01100
Organism: Helianthus annuus (common sunflower) (Eukaryotes > Plants > Eudicots > Daisy family)
Genes are placed on KEGG's reference pathway by orthology. The organism may not use every step.

Coenzyme A biosynthesis, pantothenate => CoA (module M00120, complete in this genome)
Step 2: D-4'-Phosphopantothenate <=> (R)-4'-Phosphopantothenoyl-L-cysteine. ATP + D-4'-Phosphopantothenate + L-Cysteine <=> AMP + Diphosphate + (R)-4'-Phosphopantothenoyl-L-cysteine (R04230, EC 6.3.2.51). Catalysed by phosphopantothenate---cysteine ligase (ATP): 110942323, 110942448, 110942460.
Step 3: (R)-4'-Phosphopantothenoyl-L-cysteine <=> Pantetheine 4'-phosphate. (R)-4'-Phosphopantothenoyl-L-cysteine <=> Pantetheine 4'-phosphate + CO2 (R03269, EC 4.1.1.36). Catalysed by phosphopantothenoylcysteine decarboxylase: 110911714, 110935922.
Step 4: Pantetheine 4'-phosphate <=> Dephospho-CoA. ATP + Pantetheine 4'-phosphate <=> Diphosphate + Dephospho-CoA (R03035, EC 2.7.7.3). Catalysed by pantetheine-phosphate adenylyltransferase: 110878871.
Step 5: Dephospho-CoA <=> CoA. ATP + Dephospho-CoA <=> ADP + CoA (R00130, EC 2.7.1.24). Catalysed by dephospho-CoA kinase: 110864245, 110937364.

Biotin biosynthesis, pimeloyl-ACP/CoA => biotin (module M00123, complete in this genome)
Step 1: Pimeloyl-[acyl-carrier protein] <=> 8-Amino-7-oxononanoate. Pimeloyl-[acyl-carrier protein] + L-Alanine <=> 8-Amino-7-oxononanoate + Acyl-carrier protein + CO2 (R10124, EC 2.3.1.47). Catalysed by 8-amino-7-oxononanoate synthase: 110912134.
Step 2: New starting compound: Pimeloyl-CoA <=> 8-Amino-7-oxononanoate. Pimeloyl-CoA + L-Alanine <=> 8-Amino-7-oxononanoate + CoA + CO2 (R03210, EC 2.3.1.47). Catalysed by 8-amino-7-oxononanoate synthase: 110912134.
Step 3: 8-Amino-7-oxononanoate <=> 7,8-Diaminononanoate. S-Adenosyl-L-methionine + 8-Amino-7-oxononanoate <=> S-Adenosyl-4-methylthio-2-oxobutanoate + 7,8-Diaminononanoate (R03231, EC 2.6.1.62). Catalysed by bifunctional dethiobiotin synthetase / spermidine---8-amino-7-oxononanoate transaminase: 110929120.
Step 4: 7,8-Diaminononanoate <=> Dethiobiotin. ATP + 7,8-Diaminononanoate + CO2 <=> ADP + Orthophosphate + Dethiobiotin (R03182, EC 6.3.3.3). Catalysed by bifunctional dethiobiotin synthetase / spermidine---8-amino-7-oxononanoate transaminase: 110929120.
Step 5: Dethiobiotin <=> Biotin. Dethiobiotin + Sulfur donor + 2 S-Adenosyl-L-methionine + 2 e- + 2 H+ <=> Biotin + 2 L-Methionine + 2 5'-Deoxyadenosine (R01078, EC 2.8.1.6). Catalysed by biotin synthase: 110908509.

N-glycan precursor trimming (module M00073, complete in this genome)
Step 1: (Glc)3 (GlcNAc)2 (Man)9 (Asn)1 <=> (Glc)2 (GlcNAc)2 (Man)9 (Asn)1. H2O + G00009 <=> beta-D-Glucose + G00171 (R05979, EC 3.2.1.106). Catalysed by mannosyl-oligosaccharide glucosidase: 110926203.
Step 2: (Glc)2 (GlcNAc)2 (Man)9 (Asn)1 <=> (Glc)1 (GlcNAc)2 (Man)9 (Asn)1. H2O + G00171 <=> D-Glucose + G00010 (R05980, EC 3.2.1.207). Catalysed by mannosyl-oligosaccharide alpha-1,3-glucosidase: 110895785.
Step 3: (Glc)1 (GlcNAc)2 (Man)9 (Asn)1 <=> (GlcNAc)2 (Man)9 (Asn)1. H2O + G00010 <=> D-Glucose + G00011 (R05981, EC 3.2.1.207). Catalysed by mannosyl-oligosaccharide alpha-1,3-glucosidase: 110895785.
Step 4: (GlcNAc)2 (Man)9 (Asn)1 <=> (GlcNAc)2 (Man)8 (Asn)1. H2O + G00011 <=> D-Mannose + G10694 (R06722, EC 3.2.1.209). Catalysed by endoplasmic reticulum Man9GlcNAc2 1,2-alpha-mannosidase: 110911812.
Step 5: (GlcNAc)2 (Man)8 (Asn)1 <=> (GlcNAc)2 (Man)5 (Asn)1. G10694 + 3 H2O <=> G00012 + 3 D-Mannose (R12479, EC 3.2.1.113). Catalysed by mannosyl-oligosaccharide alpha-1,2-mannosidase: 110886388, 110894141.

Glycogen biosynthesis, glucose-1P => glycogen/starch (module M00854, complete in this genome)
Step 1: D-Glucose 1-phosphate <=> UDP-glucose. UTP + D-Glucose 1-phosphate <=> Diphosphate + UDP-glucose (R00289, EC 2.7.7.64, 2.7.7.9). Catalysed by UTP--glucose-1-phosphate uridylyltransferase: 110911839, 110915603, 110937310; UDP-sugar pyrophosphorylase: 110904244, 110927044; UTP---glucose-1-phosphate uridylyltransferase: 110868992.
Step 2: UDP-glucose <=> Amylose. UDP-glucose + Amylose <=> UDP + Amylose (R00292, EC 2.4.1.242). Catalysed by granule-bound starch synthase: 110937495.
Step 3: From the substrate of step 1: D-Glucose 1-phosphate <=> ADP-glucose. ATP + D-Glucose 1-phosphate <=> Diphosphate + ADP-glucose (R00948, EC 2.7.7.27). Catalysed by glucose-1-phosphate adenylyltransferase: 110889742, 110918170, 110918668, 110929336, 110929512, 110941458.
Step 4: ADP-glucose <=> Amylose. ADP-glucose + Amylose <=> ADP + Amylose (R02421, EC 2.4.1.21, 2.4.1.242). Catalysed by starch synthase: 110869231, 110879204, 110886217, 110895491, 110904013, 110912119, 110936846, 110937281, 110944532; granule-bound starch synthase: 110937495.
Step 5: Amylose <=> Starch (R02110, EC 2.4.1.18). Catalysed by 1,4-alpha-glucan branching enzyme: 110865721, 110899111, 110929705.

Molybdenum cofactor biosynthesis, GTP => molybdenum cofactor (module M00880, complete in this genome)
Step 1: GTP <=> (8S)-3',8-Cyclo-7,8-dihydroguanosine 5'-triphosphate. GTP + S-Adenosyl-L-methionine + Reduced acceptor <=> (8S)-3',8-Cyclo-7,8-dihydroguanosine 5'-triphosphate + 5'-Deoxyadenosine + L-Methionine + Acceptor (R09394, EC 4.1.99.22). Catalysed by GTP 3',8-cyclase: 110915092.
Step 2: (8S)-3',8-Cyclo-7,8-dihydroguanosine 5'-triphosphate <=> Precursor Z. (8S)-3',8-Cyclo-7,8-dihydroguanosine 5'-triphosphate + H2O <=> Precursor Z + Diphosphate (R11372, EC 4.6.1.17). Catalysed by cyclic pyranopterin monophosphate synthase: 110864837.
Step 3: Precursor Z <=> Molybdopterin. Precursor Z + 2 Thiocarboxy-[sulfur-carrier protein] <=> Molybdopterin + 2 Sulfur-carrier protein (R09395, EC 2.8.1.12). Catalysed by molybdopterin synthase catalytic subunit: 110886107.
Step 4: Molybdopterin <=> Adenylated molybdopterin. ATP + Molybdopterin <=> Diphosphate + Adenylated molybdopterin (R09726, EC 2.7.7.75). Catalysed by gephyrin: 110865639.
Step 5: Adenylated molybdopterin <=> Molybdoenzyme molybdenum cofactor. Adenylated molybdopterin + Molybdate <=> Molybdoenzyme molybdenum cofactor + AMP + H2O (R09735, EC 2.10.1.1). Catalysed by gephyrin: 110865639.

Adenine ribonucleotide biosynthesis, IMP => ADP,ATP (module M00049, complete in this genome)
Step 1: IMP <=> N6-(1,2-Dicarboxyethyl)-AMP. GTP + IMP + L-Aspartate <=> GDP + Orthophosphate + N6-(1,2-Dicarboxyethyl)-AMP (R01135, EC 6.3.4.4). Catalysed by adenylosuccinate synthase: 110864955, 110912570.
Step 2: N6-(1,2-Dicarboxyethyl)-AMP <=> AMP. N6-(1,2-Dicarboxyethyl)-AMP <=> Fumarate + AMP (R01083, EC 4.3.2.2). Catalysed by adenylosuccinate lyase: 110868960, 110904915.
Step 3: AMP <=> ADP. ATP + AMP <=> 2 ADP (R00127, EC 2.7.4.3). Catalysed by adenylate kinase: 110865172, 110877716, 110878423, 110883352, 110888755, 110898312, 110904366, 110915727, 110924509, 110941619; adenylate kinase: 110901179.
Step 4: ADP <=> ATP. ATP + NDP <=> ADP + Nucleoside triphosphate (R00331, EC 2.7.4.6). Catalysed by nucleoside-diphosphate kinase: 110873594, 110890832, 110915759, 110930566.

Abscisic acid biosynthesis, plants, 9'-cis-neoxanthin/9-cis-violaxanthin => abscisic acid (module M00372, complete in this genome)
Step 1: 9'-cis-Neoxanthin <=> Xanthoxin. 9'-cis-Neoxanthin + Oxygen <=> Xanthoxin + C25-Allenic-apo-aldehyde (R06952, EC 1.13.11.51). Catalysed by 9-cis-epoxycarotenoid dioxygenase: 110873138, 110878258, 110885603, 110889755, 110898252, 110911735, 110912650, 110915557, 110927366, 110937034.
Step 2: New starting compound: 9-cis-Violaxanthin <=> Xanthoxin. 9-cis-Violaxanthin + Oxygen <=> Xanthoxin + C25-Epoxy-apo-aldehyde (R06953, EC 1.13.11.51). Catalysed by 9-cis-epoxycarotenoid dioxygenase: 110873138, 110878258, 110885603, 110889755, 110898252, 110911735, 110912650, 110915557, 110927366, 110937034.
Step 3: Xanthoxin <=> Abscisic aldehyde. Xanthoxin + NAD+ <=> Abscisic aldehyde + NADH + H+ (R06954, EC 1.1.1.288). Catalysed by xanthoxin dehydrogenase: 110925709.
Step 4: Abscisic aldehyde <=> Abscisate. Abscisic aldehyde + H2O + Oxygen <=> Abscisate + Hydrogen peroxide (R06957, EC 1.2.3.14). Catalysed by abscisic-aldehyde oxidase: 110898388, 110898389, 110926662.

C4-dicarboxylic acid cycle, NADP - malic enzyme type (module M00172, complete in this genome)
Step 1: Phosphoenolpyruvate <=> Oxaloacetate. Reaction R00345 (110872125, 110885880, 110897458, 110909114, 110912914, 110921549, 110929879), as in step 1 of module M00171.
Step 2: Oxaloacetate <=> (S)-Malate. (S)-Malate + NADP+ <=> Oxaloacetate + NADPH + H+ (R00343, EC 1.1.1.82). Catalysed by malate dehydrogenase (NADP+): 110872415, 110894838.
Step 3: (S)-Malate <=> Pyruvate + CO2. (S)-Malate + NADP+ <=> Pyruvate + CO2 + NADPH + H+ (R00216, EC 1.1.1.40). Catalysed by malate dehydrogenase (oxaloacetate-decarboxylating)(NADP+): 110873671, 110880155, 110893994, 110898486, 110909141, 110917148, 110935576.
Step 4: Pyruvate <=> Phosphoenolpyruvate. Reaction R00206 (110930000), as in step 8 of module M00171.

Glycine cleavage system (module M00621, complete in this genome)
Step 1: Glycine + Lipoylprotein <=> [Protein]-S8-aminomethyldihydrolipoyllysine + CO2 (R03425, EC 1.4.4.2). Catalysed by glycine cleavage system P protein (glycine dehydrogenase): 110865084, 110899175.
Step 2: [Protein]-S8-aminomethyldihydrolipoyllysine + Tetrahydrofolate <=> Dihydrolipoylprotein + 5,10-Methylenetetrahydrofolate + Ammonia (R04125, EC 2.1.2.10). Catalysed by glycine cleavage system T protein (aminomethyltransferase): 110910763.
Step 3: Dihydrolipoylprotein <=> Lipoylprotein. Dihydrolipoylprotein + NAD+ <=> Lipoylprotein + NADH + H+ (R03815, EC 1.8.1.4). Catalysed by dihydrolipoyl dehydrogenase: 110878054, 110885468, 110891536, 110897535, 110917185, 110941156.
Step 4: From the substrate of step 2: Glycine + Tetrahydrofolate <=> Ammonia + 5,10-Methylenetetrahydrofolate. Reaction R01221 (110865084, 110899175, 110878054, 110885468, 110891536, 110897535, 110917185, 110941156, 110910763, 110864527, 110903792, 110909943, 118489071), as in step 10 of module M00532.

Leucine biosynthesis, 2-oxoisovalerate => 2-oxoisocaproate (module M00432, complete in this genome)
Step 1: 3-Methyl-2-oxobutanoic acid + Acetyl-CoA <=> alpha-Isopropylmalate. alpha-Isopropylmalate + CoA <=> Acetyl-CoA + 3-Methyl-2-oxobutanoic acid + H2O (R01213, EC 2.3.3.13). Catalysed by 2-isopropylmalate synthase: 110875624, 110904430, 110905200, 110907927, 110907933.
Step 2: alpha-Isopropylmalate => (2R,3S)-3-Isopropylmalate. alpha-Isopropylmalate <=> 2-Isopropylmaleate + H2O (R03968, EC 4.2.1.33). Catalysed by 3-isopropylmalate/(R)-2-methylmalate dehydratase large subunit: 110878034, 110908497, 110908498; 3-isopropylmalate/(R)-2-methylmalate dehydratase small subunit: 110899696, 110930663. Then: (2R,3S)-3-Isopropylmalate <=> 2-Isopropylmaleate + H2O (R04001, EC 4.2.1.33). Catalysed by 3-isopropylmalate/(R)-2-methylmalate dehydratase large subunit: 110878034, 110908497, 110908498; 3-isopropylmalate/(R)-2-methylmalate dehydratase small subunit: 110899696, 110930663.
Step 3: (2R,3S)-3-Isopropylmalate <=> 4-Methyl-2-oxopentanoate. (2R,3S)-3-Isopropylmalate + NAD+ <=> (2S)-2-Isopropyl-3-oxosuccinate + NADH + H+ (R04426, EC 1.1.1.85). Catalysed by 3-isopropylmalate dehydrogenase: 110865665, 110915373. Then: 4-Methyl-2-oxopentanoate + CO2 <=> (2S)-2-Isopropyl-3-oxosuccinate (R01652). Non-enzymatic.

Fatty acid biosynthesis, initiation (module M00082, complete in this genome)
Step 1: Acetyl-CoA <=> Malonyl-CoA. ATP + Acetyl-CoA + HCO3- <=> ADP + Orthophosphate + Malonyl-CoA (R00742, EC 6.4.1.2). Catalysed by acetyl-CoA carboxylase, biotin carboxylase subunit: 110882513, 110920936; acetyl-CoA carboxylase carboxyl transferase subunit alpha: 110884458, 110884807, 110909894; acetyl-CoA carboxylase carboxyl transferase subunit beta: 118484082, accD (4055710); acetyl-CoA carboxylase biotin carboxyl carrier protein: 110879644, 110915869, 110917264, 110941901; acetyl-CoA carboxylase / biotin carboxylase 1: 110889119, 110941075.
Step 2: Malonyl-CoA <=> Malonyl-[acyl-carrier protein]. Malonyl-CoA + Acyl-carrier protein <=> CoA + Malonyl-[acyl-carrier protein] (R01626, EC 2.3.1.39). Catalysed by [acyl-carrier-protein] S-malonyltransferase: 110869205, 110911012.
Step 3: From the substrate of step 1: Acetyl-CoA <=> Acetyl-[acyl-carrier protein]. Reaction R01624. No gene is listed for this step.
Step 4: Acetyl-[acyl-carrier protein] + Malonyl-[acyl-carrier protein] <=> Acetoacetyl-[acp]. Reaction R04355 (110865447, 110869586, 110875874, 110876113, 110877021, 110899519, 110913067, 110918696, 110923177, 110925958, 110937383), as in step 1 of module M00083.
* Alternative to steps 3-4: Acetyl-CoA + Malonyl-[acyl-carrier protein] <=> Acetoacetyl-[acp]. Acetyl-CoA + Malonyl-[acyl-carrier protein] <=> Acetoacetyl-[acp] + CoA + CO2 (R10707, EC 2.3.1.180). Catalysed by 3-oxoacyl-[acyl-carrier-protein] synthase III: 110921619, 110922783.

Triacylglycerol biosynthesis (module M00089, complete in this genome)
Step 1: sn-Glycerol 3-phosphate <=> 1-Acyl-sn-glycerol 3-phosphate. sn-Glycerol 3-phosphate + Acyl-CoA <=> 1-Acyl-sn-glycerol 3-phosphate + CoA (R00851, EC 2.3.1.15). Catalysed by glycerol-3-phosphate O-acyltransferase: 110865002, 110899435, 110930224; glycerol-3-phosphate O-acyltransferase 3/4: 110890136, 110904838; glycerol-3-phosphate acyltransferase: 110864776, 110872609, 110884266, 110884267, 110885586, 110894893, 110900391, 110904530, 110909897, 110910049, 110911860, 110916194.
Step 2: 1-Acyl-sn-glycerol 3-phosphate <=> Phosphatidate. Phosphatidate + CoA <=> 1-Acyl-sn-glycerol 3-phosphate + Acyl-CoA (R02241, EC 2.3.1.51). Catalysed by 1-acyl-sn-glycerol-3-phosphate acyltransferase: 110903942, 110912534; lysocardiolipin and lysophospholipid acyltransferase: 110879498, 110886059, 110926716; lysophospholipid acyltransferase: 110899610, 110922258, 110925812; lysophosphatidic acid acyltransferase / lysophosphatidylinositol acyltransferase: 110866626, 110868355, 110884714, 110897582; TAG lipase / steryl ester hydrolase / phospholipase A2 / LPA acyltransferase: 110865336, 110866551, 110897983.
Step 3: Phosphatidate <=> 1,2-Diacyl-sn-glycerol. Phosphatidate + H2O <=> 1,2-Diacyl-sn-glycerol + Orthophosphate (R02239, EC 3.1.3.4). Catalysed by phosphatidate phosphatase LPIN: 110879450, 110880605, 110891213, 110908856, 110914598.
Step 4: 1,2-Diacyl-sn-glycerol <=> Triacylglycerol. Triacylglycerol + CoA <=> 1,2-Diacyl-sn-glycerol + Acyl-CoA (R02251, EC 2.3.1.20). Catalysed by diacylglycerol O-acyltransferase 1: 110886978, 110893727, 110928453; diacylglycerol O-acyltransferase 2, plant: 110909196, 110909198, 110909201, 110912448; diacylglycerol O-acyltransferase 3, plant: 110941225; diacylglycerol/phytol O-acyltransferase: 110909809, 110912204, 110912205.

Lipoic acid biosynthesis, plants and bacteria, octanoyl-ACP => dihydrolipoyl-E2/H (module M00881, complete in this genome)
Step 1: Octanoyl-[acp] <=> [Lipoyl-carrier protein E2]-N6-octanoyl-L-lysine. Octanoyl-[acp] + Lipoyl-carrier protein E2 <=> [Lipoyl-carrier protein E2]-N6-octanoyl-L-lysine + Acyl-carrier protein (R12427, EC 2.3.1.181). Catalysed by lipoyl(octanoyl) transferase: 110879491, 110940581.
Step 2: [Lipoyl-carrier protein E2]-N6-octanoyl-L-lysine <=> Enzyme N6-(dihydrolipoyl)lysine. [Lipoyl-carrier protein E2]-N6-octanoyl-L-lysine + [Fe-S] cluster scaffold protein carrying a [4Fe-4S]2+ cluster + 2 S-Adenosyl-L-methionine + 2 Reduced [2Fe-2S] ferredoxin + 8 H+ <=> Enzyme N6-(dihydrolipoyl)lysine + [Fe-S] cluster scaffold protein + 2 Hydrogen sulfide + 4 Fe2+ + 2 L-Methionine + 2 5'-Deoxyadenosine + 2 Oxidized [2Fe-2S] ferredoxin (R12423, EC 2.8.1.8). Catalysed by lipoyl synthase: 110884643, 110894015, 110921665, 110940632.
Step 3: From the substrate of step 1: Octanoyl-[acp] <=> [Glycine cleavage system H]-N6-octanoyl-L-lysine. Octanoyl-[acp] + Glycine cleavage system H <=> [Glycine cleavage system H]-N6-octanoyl-L-lysine + Acyl-carrier protein (R12428, EC 2.3.1.181). Catalysed by lipoyl(octanoyl) transferase: 110879491, 110940581; lipoyl(octanoyl) transferase 2: 110927158.
Step 4: [Glycine cleavage system H]-N6-octanoyl-L-lysine <=> Dihydrolipoylprotein. [Glycine cleavage system H]-N6-octanoyl-L-lysine + [Fe-S] cluster scaffold protein carrying a [4Fe-4S]2+ cluster + 2 S-Adenosyl-L-methionine + 2 Reduced [2Fe-2S] ferredoxin + 8 H+ <=> Dihydrolipoylprotein + [Fe-S] cluster scaffold protein + 2 Hydrogen sulfide + 4 Fe2+ + 2 L-Methionine + 2 5'-Deoxyadenosine + 2 Oxidized [2Fe-2S] ferredoxin (R12424, EC 2.8.1.8). Catalysed by lipoyl synthase: 110884643, 110894015, 110921665, 110940632.

UDP-GlcNAc biosynthesis, eukaryotes, Fru-6P => UDP-GlcNAc (module M00892, complete in this genome)
Step 1: D-Fructose 6-phosphate <=> D-Glucosamine 6-phosphate. L-Glutamine + D-Fructose 6-phosphate <=> L-Glutamate + D-Glucosamine 6-phosphate (R00768, EC 2.6.1.16). Catalysed by glutamine---fructose-6-phosphate transaminase (isomerizing): 110865572.
Step 2: D-Glucosamine 6-phosphate <=> N-Acetyl-D-glucosamine 6-phosphate. Acetyl-CoA + D-Glucosamine 6-phosphate <=> CoA + N-Acetyl-D-glucosamine 6-phosphate (R02058, EC 2.3.1.4). Catalysed by glucosamine-phosphate N-acetyltransferase: 110866561, 110907885, 110928494.
Step 3: N-Acetyl-D-glucosamine 6-phosphate <=> N-Acetyl-alpha-D-glucosamine 1-phosphate (R08193, EC 5.4.2.3). Catalysed by phosphoacetylglucosamine mutase: 110904573.
Step 4: N-Acetyl-alpha-D-glucosamine 1-phosphate <=> UDP-N-acetyl-alpha-D-glucosamine. UTP + N-Acetyl-alpha-D-glucosamine 1-phosphate <=> Diphosphate + UDP-N-acetyl-alpha-D-glucosamine (R00416, EC 2.7.7.23). Catalysed by UDP-N-acetylglucosamine/UDP-N-acetylgalactosamine diphosphorylase: 110908912, 110911933.

Phenylalanine biosynthesis, chorismate => arogenate => phenylalanine (module M00910, complete in this genome)
Step 1: Chorismate <=> Prephenate (R01715, EC 5.4.99.5). Catalysed by chorismate mutase: 110868707, 110879105, 110903898, 110912348.
Step 2: Prephenate <=> L-Arogenate. Oxaloacetate + L-Arogenate <=> L-Aspartate + Prephenate (R01731, EC 2.6.1.78). Catalysed by bifunctional aspartate aminotransferase and glutamate/aspartate-prephenate aminotransferase: 110878774, 110911986. Alternatively: L-Arogenate + 2-Oxoglutarate <=> Prephenate + L-Glutamate (R07276, EC 2.6.1.79). Catalysed by bifunctional aspartate aminotransferase and glutamate/aspartate-prephenate aminotransferase: 110878774, 110911986.
Step 3: L-Arogenate <=> L-Phenylalanine. L-Arogenate <=> L-Phenylalanine + H2O + CO2 (R00691, EC 4.2.1.51, 4.2.1.91). Catalysed by arogenate/prephenate dehydratase: 110868551, 110891022, 110898079, 110904216, 110908382, 110913020, 110924655, 110926857, 110944523.

Proline metabolism (module M00972, complete in this genome)
Step 1: L-Ornithine <=> L-Glutamate 5-semialdehyde. L-Ornithine + 2-Oxoglutarate <=> L-Glutamate 5-semialdehyde + L-Glutamate (R00667, EC 2.6.1.13). Catalysed by ornithine--oxo-acid transaminase: 110930770.
Step 2: L-Glutamate 5-semialdehyde <=> (S)-1-Pyrroline-5-carboxylate. L-Glutamate 5-semialdehyde <=> (S)-1-Pyrroline-5-carboxylate + H2O (R03314). Non-enzymatic.
Step 3: (S)-1-Pyrroline-5-carboxylate <=> L-Proline. L-Proline + NAD+ <=> (S)-1-Pyrroline-5-carboxylate + NADH + H+ (R01248, EC 1.5.1.2). Catalysed by pyrroline-5-carboxylate reductase: 110879321. Alternatively: L-Proline + NADP+ <=> (S)-1-Pyrroline-5-carboxylate + NADPH + H+ (R01251, EC 1.5.1.2). Catalysed by pyrroline-5-carboxylate reductase: 110879321.
Step 4: L-Proline <=> (S)-1-Pyrroline-5-carboxylate. L-Proline + Quinone <=> (S)-1-Pyrroline-5-carboxylate + Hydroquinone (R01253, EC 1.5.5.2). Catalysed by proline dehydrogenase: 110895806, 110907422, 110908848.

Thiamine salvage pathway, HMP/HET => TMP (module M00899, complete in this genome)
Step 1: 5-(2-Hydroxyethyl)-4-methylthiazole <=> 4-Methyl-5-(2-phosphooxyethyl)thiazole. ATP + 5-(2-Hydroxyethyl)-4-methylthiazole <=> ADP + 4-Methyl-5-(2-phosphooxyethyl)thiazole (R04448, EC 2.7.1.50). Catalysed by hydroxyethylthiazole kinase: 110877763.
Step 2: New starting compound: 4-Amino-5-hydroxymethyl-2-methylpyrimidine <=> 4-Amino-2-methyl-5-(phosphooxymethyl)pyrimidine. ATP + 4-Amino-5-hydroxymethyl-2-methylpyrimidine <=> ADP + 4-Amino-2-methyl-5-(phosphooxymethyl)pyrimidine (R03471, EC 2.7.1.49). Catalysed by hydroxymethylpyrimidine kinase / phosphomethylpyrimidine kinase / thiamine-phosphate diphosphorylase: 110915097.
Step 3: 4-Amino-2-methyl-5-(phosphooxymethyl)pyrimidine <=> 4-Amino-5-hydroxymethyl-2-methylpyrimidine diphosphate. Reaction R04509 (110915097), as in step 4 of module M00897.
Step 4: 4-Amino-5-hydroxymethyl-2-methylpyrimidine diphosphate + 4-Methyl-5-(2-phosphooxyethyl)thiazole <=> Thiamin monophosphate. 4-Amino-5-hydroxymethyl-2-methylpyrimidine diphosphate + 4-Methyl-5-(2-phosphooxyethyl)thiazole <=> Diphosphate + Thiamin monophosphate (R03223, EC 2.5.1.3). Catalysed by hydroxymethylpyrimidine kinase / phosphomethylpyrimidine kinase / thiamine-phosphate diphosphorylase: 110915097.

Melatonin biosynthesis, plants, tryptophan => serotonin => melatonin (module M00936, complete in this genome)
Step 1: L-Tryptophan <=> Tryptamine. L-Tryptophan <=> Tryptamine + CO2 (R00685, EC 4.1.1.105, 4.1.1.28). Catalysed by aromatic-L-amino-acid/L-tryptophan decarboxylase: 110877880, 110883291, 110898120.
Step 2: Tryptamine <=> Serotonin. Tryptamine + [Reduced NADPH---hemoprotein reductase] + Oxygen <=> Serotonin + [Oxidized NADPH---hemoprotein reductase] + H2O (R12659, EC 1.14.14.186). Catalysed by tryptamine 5-hydroxylase: 110877873.
Step 3: Serotonin <=> N-Acetylserotonin. Acetyl-CoA + Serotonin <=> CoA + N-Acetylserotonin (R02911, EC 2.3.1.87). Catalysed by aralkylamine N-acetyltransferase: 110910062, 110941941.
Step 4: N-Acetylserotonin <=> Melatonin. S-Adenosyl-L-methionine + N-Acetylserotonin <=> S-Adenosyl-L-homocysteine + Melatonin (R03130, EC 2.1.1.4). Catalysed by caffeic acid 3-O-methyltransferase / acetylserotonin O-methyltransferase / flavone 3'-O-methyltransferase: 110872993, 110872994, 110872995, 110872997, 110880491, 110880664, 110883877, 110883878, 110883913, 110883919, 110883923, 110883924, 110910235, 110910237, 110918544, 110935947, 110935949, 110937336, 110939393, 110941106, 110941120; acetylserotonin O-methyltransferase, plant: 110919407, 110920883, 110922996, 110937253.

Lutein biosynthesis, plants, lycopene => lutein (module M01040, complete in this genome)
Step 1: Lycopene <=> delta-Carotene (R06963, EC 5.5.1.18). Catalysed by lycopene epsilon-cyclase: 110928451, 110939526.
Step 2: delta-Carotene <=> alpha-Carotene (R06962, EC 5.5.1.19). Catalysed by lycopene beta-cyclase: 110878757.
Step 3: alpha-Carotene <=> Zeinoxanthin. alpha-Carotene + 2 Reduced ferredoxin + H+ + Oxygen <=> Zeinoxanthin + 2 Oxidized ferredoxin + H2O (R07530, EC 1.14.15.24, 1.14.-.-). Catalysed by beta-carotene 3-hydroxylase: 110912807; beta-ring hydroxylase: 110923232.
Step 4: Zeinoxanthin <=> Lutein. Zeinoxanthin + [Reduced NADPH---hemoprotein reductase] + Oxygen <=> Lutein + [Oxidized NADPH---hemoprotein reductase] + H2O (R07531, EC 1.14.14.158). Catalysed by carotenoid epsilon hydroxylase: 110882135.

Xanthophyll cycle (module M01046, complete in this genome)
Step 1: Violaxanthin <=> Antheraxanthin. Violaxanthin + Ascorbate <=> Antheraxanthin + Dehydroascorbate + H2O (R07178, EC 1.23.5.1). Catalysed by violaxanthin de-epoxidase: 110898842.
Step 2: Antheraxanthin <=> Zeaxanthin. Antheraxanthin + Ascorbate <=> Zeaxanthin + Dehydroascorbate + H2O (R07179, EC 1.23.5.1). Catalysed by violaxanthin de-epoxidase: 110898842.
Step 3: Zeaxanthin <=> Antheraxanthin. Zeaxanthin + 2 Reduced ferredoxin + 2 H+ + Oxygen <=> Antheraxanthin + 2 Oxidized ferredoxin + H2O (R06946, EC 1.14.15.21). Catalysed by zeaxanthin epoxidase: 110895635, 110937288.
Step 4: Antheraxanthin <=> Violaxanthin. Antheraxanthin + 2 Reduced ferredoxin + 2 H+ + Oxygen <=> Violaxanthin + 2 Oxidized ferredoxin + H2O (R06947, EC 1.14.15.21). Catalysed by zeaxanthin epoxidase: 110895635, 110937288.

Zeaxanthin biosynthesis, lycopene => beta-carotene => zeaxanthin (module M01045, complete in this genome)
Step 1: Lycopene <=> gamma-Carotene (R05341, EC 5.5.1.19). Catalysed by lycopene beta-cyclase: 110878757.
Step 2: gamma-Carotene <=> beta-Carotene (R03824, EC 5.5.1.19). Catalysed by lycopene beta-cyclase: 110878757.
Step 3: beta-Carotene => beta-Cryptoxanthin. beta-Carotene + 2 Reduced ferredoxin + H+ + Oxygen <=> beta-Cryptoxanthin + 2 Oxidized ferredoxin + H2O (R07558, EC 1.14.15.24, 1.14.-.-). Catalysed by beta-carotene 3-hydroxylase: 110912807; beta-ring hydroxylase: 110923232.
Step 4: beta-Cryptoxanthin => Zeaxanthin. beta-Cryptoxanthin + 2 Reduced ferredoxin + H+ + Oxygen <=> Zeaxanthin + 2 Oxidized ferredoxin + H2O (R07559, EC 1.14.15.24, 1.14.-.-). Catalysed by beta-carotene 3-hydroxylase: 110912807; beta-ring hydroxylase: 110923232.

Serine biosynthesis, glycerate-3P => serine (module M00020, complete in this genome)
Step 1: 3-Phospho-D-glycerate <=> 3-Phosphonooxypyruvate. 3-Phospho-D-glycerate + NAD+ <=> 3-Phosphonooxypyruvate + NADH + H+ (R01513, EC 1.1.1.95). Catalysed by D-3-phosphoglycerate dehydrogenase / 2-oxoglutarate reductase: 110885627, 110915392, 110935433.
Step 2: 3-Phosphonooxypyruvate <=> O-Phospho-L-serine. O-Phospho-L-serine + 2-Oxoglutarate <=> 3-Phosphonooxypyruvate + L-Glutamate (R04173, EC 2.6.1.52). Catalysed by phosphoserine aminotransferase: 110872406, 110876136, 110897548.
Step 3: O-Phospho-L-serine <=> L-Serine. O-Phospho-L-serine + H2O <=> L-Serine + Orthophosphate (R00582, EC 3.1.3.3). Catalysed by phosphoserine phosphatase: 110879646.

GABA (gamma-Aminobutyrate) shunt (module M00027, complete in this genome)
Step 1: L-Glutamate <=> 4-Aminobutanoate. L-Glutamate <=> 4-Aminobutanoate + CO2 (R00261, EC 4.1.1.15). Catalysed by glutamate decarboxylase: 110867917, 110909160, 110943484.
Step 2: 4-Aminobutanoate <=> Succinate semialdehyde. 4-Aminobutanoate + Pyruvate <=> Succinate semialdehyde + L-Alanine (R10178, EC 2.6.1.96). Catalysed by 4-aminobutyrate---pyruvate transaminase: 110872148, 110903718.
Step 3: Succinate semialdehyde <=> Succinate. Succinate semialdehyde + NAD+ + H2O <=> Succinate + NADH + H+ (R00713, EC 1.2.1.24). Catalysed by succinate-semialdehyde dehydrogenase, mitochondrial: 110867957, 110890180, 110890181, 110890182, 110893559, 110899848.

Ethylene biosynthesis, methionine => ethylene (module M00368, complete in this genome)
Step 1: L-Methionine <=> S-Adenosyl-L-methionine. Reaction R00177 (110868285, 110881749, 110891286, 110898392, 110904492, 110924399, 110941174), as in step 1 of module M00034.
Step 2: S-Adenosyl-L-methionine <=> 1-Aminocyclopropane-1-carboxylate. S-Adenosyl-L-methionine <=> 1-Aminocyclopropane-1-carboxylate + 5'-Methylthioadenosine (R00179, EC 4.4.1.14). Catalysed by 1-aminocyclopropane-1-carboxylate synthase: 110865480, 110883606, 110895485, 110909510, 110911122, 110911123, 110922519, 110936703, 110936878; 1-aminocyclopropane-1-carboxylate synthase 1/2/6: 110864420, 110897828, 110922539, 110922546, 118489062.
Step 3: 1-Aminocyclopropane-1-carboxylate <=> Ethylene. 1-Aminocyclopropane-1-carboxylate + Ascorbate + Oxygen <=> Ethylene + Cyanide ion + Dehydroascorbate + CO2 + 2 H2O (R07214, EC 1.14.17.4). Catalysed by aminocyclopropanecarboxylate oxidase: 110885987, 110885989, 110888109, 110910493, 110910826, 110928496, 110939598, 110941265, 110941268.

C10-C20 isoprenoid biosynthesis, bacteria (module M00364, complete in this genome)
Step 1: Dimethylallyl diphosphate + Isopentenyl diphosphate <=> Geranyl diphosphate. Dimethylallyl diphosphate + Isopentenyl diphosphate <=> Diphosphate + Geranyl diphosphate (R01658, EC 2.5.1.1). Catalysed by farnesyl diphosphate synthase: 110873532, 110890055, 110942161; geranylgeranyl diphosphate synthase, type II: 110871892, 110871894, 110885305, 110895497, 110908085, 110908647, 110929684, 110941772; geranyl diphosphate synthase: 110928808.
Step 2: Geranyl diphosphate + Isopentenyl diphosphate <=> trans,trans-Farnesyl diphosphate. Geranyl diphosphate + Isopentenyl diphosphate <=> Diphosphate + trans,trans-Farnesyl diphosphate (R02003, EC 2.5.1.10). Catalysed by farnesyl diphosphate synthase: 110873532, 110890055, 110942161; geranylgeranyl diphosphate synthase, type II: 110871892, 110871894, 110885305, 110895497, 110908085, 110908647, 110929684, 110941772.
Step 3: trans,trans-Farnesyl diphosphate + Isopentenyl diphosphate <=> Geranylgeranyl diphosphate. trans,trans-Farnesyl diphosphate + Isopentenyl diphosphate <=> Diphosphate + Geranylgeranyl diphosphate (R02061, EC 2.5.1.29). Catalysed by geranylgeranyl diphosphate synthase, type II: 110871892, 110871894, 110885305, 110895497, 110908085, 110908647, 110929684, 110941772.

Inositol phosphate metabolism, Ins(1,3,4)P3 => phytate (module M00132, complete in this genome)
Step 1: 1D-myo-Inositol 1,3,4-trisphosphate <=> 1D-myo-Inositol 1,3,4,6-tetrakisphosphate. ATP + 1D-myo-Inositol 1,3,4-trisphosphate <=> ADP + 1D-myo-Inositol 1,3,4,6-tetrakisphosphate (R03429, EC 2.7.1.159). Catalysed by inositol-1,3,4-trisphosphate 5/6-kinase / inositol-tetrakisphosphate 1-kinase: 110864567, 110899432, 110906326, 110916325, 110919889, 110920107, 110930253; inositol-1,3,4-trisphosphate 5/6-kinase: 110912965.
Step 2: 1D-myo-Inositol 1,3,4,6-tetrakisphosphate <=> 1D-myo-Inositol 1,3,4,5,6-pentakisphosphate. ATP + 1D-myo-Inositol 1,3,4,6-tetrakisphosphate <=> ADP + 1D-myo-Inositol 1,3,4,5,6-pentakisphosphate (R03478, EC 2.7.1.140). Catalysed by inositol-polyphosphate multikinase: 110873246, 110880020, 110915991.
Step 3: 1D-myo-Inositol 1,3,4,5,6-pentakisphosphate <=> Phytic acid. Phytic acid + ADP <=> 1D-myo-Inositol 1,3,4,5,6-pentakisphosphate + ATP (R05202, EC 2.7.1.158). Catalysed by inositol-pentakisphosphate 2-kinase: 110873801, 110941452.

Proline biosynthesis, glutamate => proline (module M00015, complete in this genome)
Step 1: L-Glutamate <=> L-Glutamyl 5-phosphate. ATP + L-Glutamate <=> ADP + L-Glutamyl 5-phosphate (R00239, EC 2.7.2.11). Catalysed by delta-1-pyrroline-5-carboxylate synthetase: 110865391, 110868870, 110872627, 118486761, 118491214.
Step 2: L-Glutamyl 5-phosphate <=> L-Glutamate 5-semialdehyde. L-Glutamate 5-semialdehyde + Orthophosphate + NADP+ <=> L-Glutamyl 5-phosphate + NADPH + H+ (R03313, EC 1.2.1.41). Catalysed by delta-1-pyrroline-5-carboxylate synthetase: 110865391, 110868870, 110872627, 118486761, 118491214.
Step 3: L-Glutamate 5-semialdehyde <=> (S)-1-Pyrroline-5-carboxylate. L-Glutamate 5-semialdehyde <=> (S)-1-Pyrroline-5-carboxylate + H2O (R03314). Non-enzymatic.
Step 4: (S)-1-Pyrroline-5-carboxylate <=> L-Proline. Reaction R01251 (110879321), as in step 3 of module M00972.

Acylglycerol degradation (module M00098, complete in this genome)
Step 1: Triacylglycerol <=> 1,2-Diacyl-sn-glycerol. Triacylglycerol + H2O <=> 1,2-Diacyl-sn-glycerol + Fatty acid (R02250, EC 3.1.1.3). Catalysed by TAG lipase / steryl ester hydrolase / phospholipase A2 / LPA acyltransferase: 110865336, 110866551, 110897983.
Step 2: 1,2-Diacyl-sn-glycerol <=> 1-Acylglycerol. 1,2-Diacyl-sn-glycerol + H2O <=> 1-Acylglycerol + Fatty acid (R02687, EC 3.1.1.3). Catalysed by TAG lipase / steryl ester hydrolase / phospholipase A2 / LPA acyltransferase: 110865336, 110866551, 110897983.
Step 3: 1-Acylglycerol <=> Glycerol. 1-Acylglycerol + H2O <=> Glycerol + Fatty acid (R01351, EC 3.1.1.23). Catalysed by acylglycerol lipase: 110866816, 110866821, 110868796, 110918097, 110941880.

Betaine biosynthesis, choline => betaine (module M00555, complete in this genome)
Step 1: Choline <=> Betaine aldehyde. Choline + Oxygen + 2 Reduced ferredoxin + 2 H+ <=> Betaine aldehyde + 2 H2O + 2 Oxidized ferredoxin (R07409, EC 1.14.15.7). Catalysed by choline monooxygenase: 110865691, 110865695.
Step 2: Betaine aldehyde <=> Betaine. Betaine aldehyde + NAD+ + H2O <=> Betaine + NADH + 2 H+ (R02565, EC 1.2.1.8). Catalysed by betaine-aldehyde dehydrogenase: 110879770, 110941751; aldehyde dehydrogenase family 7 member A1: 110886479. Alternatively: Betaine aldehyde + NADP+ + H2O <=> Betaine + NADPH + 2 H+ (R02566, EC 1.2.1.8). Catalysed by betaine-aldehyde dehydrogenase: 110879770, 110941751; aldehyde dehydrogenase family 7 member A1: 110886479.

Assimilatory nitrate reduction, nitrate => ammonia (module M00531, complete in this genome)
Step 1: Nitrate <=> Nitrite. Nitrite + NAD+ + H2O <=> Nitrate + NADH + H+ (R00794, EC 1.7.1.1, 1.7.1.2). Catalysed by nitrate reductase (NAD(P)H): 110878571, 110912275. Alternatively: Nitrite + NADP+ + H2O <=> Nitrate + NADPH + H+ (R00796, EC 1.7.1.2, 1.7.1.3). Catalysed by nitrate reductase (NAD(P)H): 110878571, 110912275.
Step 2: Nitrite <=> Ammonia. Ammonia + 2 H2O + 6 Oxidized ferredoxin <=> Nitrite + 6 Reduced ferredoxin + 6 H+ (R00790, EC 1.7.7.1). Catalysed by ferredoxin-nitrite reductase: 110878688, 110938246.
